Lysine biosynthesis in an organism or community that the file does not name
Subsystem of SRR9220044.asm1 (Gibbons-Lab/2021_microbiome_course_data), a genome-scale metabolic model of an organism or community that the file does not name. It holds 3 reactions and 4 genes.
The model file names no subsystems; reactions are grouped by the subsystem or pathway that their identifiers have in BiGG, VMH, KEGG or MetaCyc, so a group may be only a fragment of its pathway.

- H2O + N6-Acetyl-LL-2,6-diaminoheptanedioate <=> LL-2,6-Diaminoheptanedioate + Acetate in the cytosol. N-acetyl-L,L-diaminopimelate deacetylase (EC 3.5.1.47), encoded by k141_146_14 or k141_26_3. Rhea 20405, 20406; KEGG R02733; MetaNetX MNXR97140.
- 2,3-Dihydrodipicolinate + H+ + Nicotinamide adenine dinucleotide - reduced => Nicotinamide adenine dinucleotide + 2,3,4,5-Tetrahydrodipicolinate in the cytosol. Dihydrodipicolinate reductase (NADH) reversible (EC 1.3.1.26), encoded by k141_146_10. MetaNetX MNXR134417.
- Acetyl-CoA + H2O + 2,3,4,5-Tetrahydrodipicolinate <=> Coenzyme A + N-Acetyl-L-2-amino-6-oxopimelate in the cytosol. L-2,3,4,5-tetrahydrodipicolinate N2-acetyltransferase (EC 2.3.1.-, 2.3.1.89), encoded by k141_146_11. Rhea 13085, 13086; KEGG R04364; MetaNetX MNXR95864.